gapseq_com (YunliEricHsieh/IMIC): LNT-DEGRADATION
Organism: an organism or community that the file does not name
6 reactions and 3 genes.
The model file names no subsystems; reactions are grouped by the subsystem or pathway that their identifiers have in BiGG, VMH, KEGG or MetaCyc, so a group may be only a fragment of its pathway.

- ATP-c0 [c 8] + H2O-c0 [c 8] + LACT-e0 [extracellular space] -> H+-c0 [c 8] + LACT-c0 [c 8] + ADP-c0 [c 8] + Phosphate-c0 [c 8]. ATP phosphohydrolase (disaccharide-importing), encoded by HLX50_15205 and HLX50_21835.
- ATP-c0 [c 8] + H2O-c0 [c 8] + Amylotriose-e0 [extracellular space] -> H+-c0 [c 8] + Amylotriose-c0 [c 8] + ADP-c0 [c 8] + Phosphate-c0 [c 8]. ATP phosphohydrolase (disaccharide-importing), encoded by HLX50_04360.
- ATP-c0 [c 8] + H2O-c0 [c 8] + Maltoheptaose-e0 [extracellular space] -> H+-c0 [c 8] + Maltoheptaose-c0 [c 8] + ADP-c0 [c 8] + Phosphate-c0 [c 8]. ATP phosphohydrolase (disaccharide-importing), no gene assigned.
- ATP-c0 [c 8] + H2O-c0 [c 8] + TRHL-e0 [extracellular space] -> H+-c0 [c 8] + TRHL-c0 [c 8] + ADP-c0 [c 8] + Phosphate-c0 [c 8]. ATP phosphohydrolase (disaccharide-importing), no gene assigned.
- ATP-c0 [c 8] + H2O-c0 [c 8] + beta-Lactose-e0 [extracellular space] -> H+-c0 [c 8] + ADP-c0 [c 8] + beta-Lactose-c0 [c 8] + Phosphate-c0 [c 8]. ATP phosphohydrolase (lbeta-lactose importing), no gene assigned.
- ATP-c0 [c 8] + H2O-c0 [c 8] + Lacto-N-biose-e0 [extracellular space] -> H+-c0 [c 8] + Lacto-N-biose-c0 [c 8] + ADP-c0 [c 8] + Phosphate-c0 [c 8]. Lacto-N-biose ABC transporter, no gene assigned.